iCN718 strain model 470.1738: Tyrosine metabolism
Organism: Acinetobacter baumannii strain 470.1738
17 reactions and 38 genes.

1. 5 carboxymethyl 2 hydroxymuconate delta isomerase, EC 5.3.3.10
   5-Carboxymethyl-2-hydroxymuconate -> 5-Carboxy-2-oxohept-3-enedioate  (cytosol)
   Genes: ABAYE1465

2. Maleylacetoacetate isomerase, EC 5.2.1.2
   4 Maleylacetoacetate C8H6O6 -> 4 Fumarylacetoacetate C8H6O6  (cytosol)
   Genes: ABAYE0067

3. Fumarylacetoacetase, EC 3.7.1.2
   4 Fumarylacetoacetate C8H6O6 + H2O <-> Acetoacetate + Fumarate + H+  (cytosol)
   Genes: ABAYE0068

4. 3,4-Dihydroxyphenylethyleneglycol NAD+ oxidoreductase, EC 1.1.1.1
   3,4-Dihydroxymandelaldehyde + H+ + NADH <-> 3,4-Dihydroxyphenylethyleneglycol + NAD+  (cytosol)
   Genes: ABAYE0763 or ABAYE1463 or ABAYE1522 or ABAYE1861 or p2ABAYE0004 or p3ABAYE0020 or p3ABAYE0024

5. Tyrosine transaminase, EC 2.6.1.1, 2.6.1.5, 2.6.1.57
   2-Oxoglutarate + L-Tyrosine <-> 3-(4-Hydroxyphenyl)pyruvate + L-Glutamate  (cytosol)
   Genes: ABAYE3130 or ABAYE3795 or ABAYE0951

6. 4 Hydroxyphenylpyruvateoxygen oxidoreductase, EC 1.13.11.27
   3-(4-Hydroxyphenyl)pyruvate + O2 -> CO2 + Homogentisate  (cytosol)
   Genes: ABAYE0064

7. HGENT
   Homogentisate + NADPH + O2 <-> CO2 + Genald + NADP+  (cytosol)

8. FBFM2
   NADH + O2 + Tyramine <-> Dopamine + NAD+  (cytosol)
   Genes: ABAYE0129 or ABAYE0435 or ABAYE2606 or ABAYE2614

9. CAOPT3
   Dopamine + O2 <-> 3,4-Dihydroxyphenylacetaldehyde + Hydrogen peroxide + Ammonium  (cytosol)
   Genes: tynA [ABAYE1710]

10. DPCHR
   2-L-Carboxy-2,3-dihydroindole-5,6-quinone + H+ <-> CO2 + Dopamine  (cytosol)
   Genes: ABAYE1027

11. DHI56
   CO2 + Dopamine <-> Dhi562  (cytosol)

12. FBFM3
   4-Hydroxyphenylacetaldehyde + NADPH + O2 <-> S)-4-Hydroxymandelonitrile + NADP+  (cytosol)
   Genes: ABAYE0129 or ABAYE0435 or ABAYE2606 or ABAYE2614

13. FLAVO2
   H2O + H+ + 3-hydroxyphenylacetate + NADH + O2 <-> 3-4-Dihydroxyphenylacetate + NAD+  (cytosol)
   Genes: ABAYE3078

14. 4 hydroxyphenylacetate 3 monooxygenase nadh, EC 1.14.14.9
   4-Hydroxyphenylacetate + H+ + NADH + O2 <-> 3-4-Dihydroxyphenylacetate + H2O + NAD+  (cytosol)
   Genes: ABAYE3078

15. CAOPT2
   O2 + Tyramine <-> 4-Hydroxyphenylacetate + Hydrogen peroxide + Ammonium  (cytosol)
   Genes: tynA [ABAYE1710]

16. OMP
   N-methyltyraminium + S-Adenosyl-L-methionine <-> Hordenine + S-Adenosyl-L-homocysteine  (cytosol)
   Genes: ABAYE0624 or ABAYE2481 or ABAYE2566 or ABAYE2771 or ABAYE2871

17. BKCT
   Glycine + 4 Hydroxyphenylacetyl CoA C29H42N7O18P3S <-> CoA + 4-Hydroxyphenylacetylglycine  (cytosol)
   Genes: ABAYE0497 or ABAYE0625 or ABAYE1513 or ABAYE1675 or ABAYE1715 or ABAYE2153 or ABAYE2367 or ABAYE2457 or ABAYE2483 or ABAYE3572 or ABAYE3588 or ABAYE3697